De Novo Triacylglycerol Biosynthesis TG(20:2(11Z,14Z)/20:4(5Z,8Z,11Z,14Z)/22:0) (SMP0076516, PW077532)

Organism: Bos taurus
Category: Metabolite Pathway / Metabolic

Summary:
A triglyceride (TG, triacylglycerol, TAG, or triacylglyceride) is an ester derived from glycerol and three fatty acids. Triglycerides are the main constituents of body fat in humans and other animals, as well as vegetable fat. They are also present in the blood to enable the bidirectional transference of adipose fat and blood glucose from the liver, and are a major component of human skin oils (Wikipedia). De novo biosynthesis of triglycerides is also known as the phosphatidic acid pathway, and it is mainly associated with the liver and adipose tissue. All membrane-localized enzymes are coloured dark green in the image. First, dihydroxyacetone phosphate (or glycerone phosphate) from glycolysis is used by the cytosolic enzyme glycerol-3-phosphate dehydrogenase [NAD(+)] to synthesize sn-glycerol 3-phosphate. Second, the mitochondrial outer membrane enzyme glycerol-3-phosphate acyltransferase esterifies an acyl-group to the sn-1 position of sn-glycerol 3-phosphate to form 1-acyl-sn-glycerol 3-phosphate (lysophosphatidic acid or LPA). The next three steps are localized to the endoplasmic reticulum membrane. The enzyme 1-acyl-sn-glycerol-3-phosphate acyltransferase converts LPA into phosphatidic acid (1,2-diacyl-sn-glycerol 3-phosphate) by esterifying an acyl-group to the sn-2 position of the glycerol backbone. Next, magnesium-dependent phosphatidate phosphatase catalyzes the conversion of phosphatidic acid into diacylglycerol. Last, the enzyme diacylglycerol O-acyltransferase synthesizes triacylglycerol from diacylglycerol and a fatty acyl-CoA.

Reactions:
1. NADH + Dihydroxyacetone phosphate + Hydrogen Ion => NAD + Glycerol 3-phosphate; catalyst: Glycerol-3-phosphate dehydrogenase [NAD(+)], cytoplasmic (GPD1)
2. Eicosadienoyl-CoA + Glycerol 3-phosphate => Coenzyme A + LPA(20:2(11Z,14Z)/0:0); catalyst: Dihydroxyacetone phosphate acyltransferase (GNPAT)
3. Transport: LPA(20:2(11Z,14Z)/0:0) [Mitochondrial Outer Membrane] => LPA(20:2(11Z,14Z)/0:0) [Endoplasmic Reticulum Membrane]
4. Arachidonyl-CoA + LPA(20:2(11Z,14Z)/0:0) => Coenzyme A + PA(20:2(11Z,14Z)/20:4(5Z,8Z,11Z,14Z)); catalyst: 1-acyl-sn-glycerol-3-phosphate acyltransferase alpha (AGPAT1)
5. Water + PA(20:2(11Z,14Z)/20:4(5Z,8Z,11Z,14Z)) => DG(20:2(11Z,14Z)/20:4(5Z,8Z,11Z,14Z)/0:0) + Phosphate; catalyst: Lipin 1 (LPIN1)
6. DG(20:2(11Z,14Z)/20:4(5Z,8Z,11Z,14Z)/0:0) + Docosanoyl-CoA => Coenzyme A + TG(20:2(11Z,14Z)/20:4(5Z,8Z,11Z,14Z)/22:0); catalyst: Diacylglycerol O-acyltransferase 1 (DGAT1)

Linked pathways:
Glycolysis via Dihydroxyacetone phosphate

Proteins:
Glycerol-3-phosphate dehydrogenase [NAD(+)], cytoplasmic (GPD1, Q5EA88); Dihydroxyacetone phosphate acyltransferase (GNPAT, A4IF87); Lipin 1 (LPIN1, E1BPE8); Diacylglycerol O-acyltransferase 1 (DGAT1, Q8MK44); 1-acyl-sn-glycerol-3-phosphate acyltransferase alpha (AGPAT1, Q95JH2)

Metabolites:
Arachidonyl-CoA; Coenzyme A; DG(20:2(11Z,14Z)/20:4(5Z,8Z,11Z,14Z)/0:0); Dihydroxyacetone phosphate; Docosanoyl-CoA; Eicosadienoyl-CoA; Glycerol 3-phosphate; Hydrogen Ion; LPA(20:2(11Z,14Z)/0:0); NAD; NADH; PA(20:2(11Z,14Z)/20:4(5Z,8Z,11Z,14Z)); Phosphate; TG(20:2(11Z,14Z)/20:4(5Z,8Z,11Z,14Z)/22:0); Water

References:
PMID 8944226, PMID 16305752, PMID 11860120, PMID 19393038, PMID 11827942, PMID 12077321